Nucleotide excision repair - Burkholderia cenocepacia J2315
KEGG pathway bcj03420
Organism: Burkholderia cenocepacia J2315 (Prokaryotes > Bacteria > Betaproteobacteria > Burkholderia)
Projected from a reference pathway through KEGG orthologs, so not all of it need apply to this organism.
Class: Genetic Information Processing > Replication and repair

[Genes]
  mfd (BCAL2017): transcription-repair coupling factor [K03723; EC 5.6.2.4]
  uvrA (BCAL0825): excinuclease ABC subunit [K03701]
  BCAS0239: putative excinuclease ABC subunit [K03701]
  uvrB (BCAL2302): excinuclease ABC subunit [K03702]
  BCAL1449: putative helicase [K03657; EC 5.6.2.4]
  polA (BCAM0904): DNA polymerase I [K02335; EC 2.7.7.7]
  ligA (BCAL2096): DNA ligase [K01972; EC 6.5.1.2]
  BCAM1516A: conserved hypothetical protein [K10844; EC 5.6.2.3]
